AGORA2 Enterococcus faecalis SF28073: Heme synthesis
Organism: Enterococcus faecalis SF28073
7 reactions and 2 genes.

1. Ferrochelatase, Cytosol (FCLTc)
   Fe2+ + Protoporphyrin => 2 H+ + Protoheme  (cytosol)
   Genes: UCM_RS08765
   MetaNetX MNXR70157

2. glutamate-1-semialdehyde aminotransferase (G1SAT), EC 5.4.3.8
   L-Glutamate 1-semialdehyde <=> 5-Amino-4-oxopentanoate  (cytosol)
   MetaNetX MNXR2422

3. Porphobilinogen Synthase (PPBNGS), EC 4.2.1.24
   2 5-Amino-4-oxopentanoate => 2 H2O + H+ + Porphobilinogen  (cytosol)
   Rhea 24067; KEGG R00036; MetaNetX MNXR103095

4. Hydroxymethylbilane Synthase (HMBS), EC 2.5.1.61, 4.3.1.8
   H2O + 4 Porphobilinogen => Hydroxymethylbilane + 4 Ammonium  (cytosol)
   Rhea 13188; KEGG R00084; MetaNetX MNXR100658

5. Uroporphyrinogen-Iii Synthase (UPP3S), EC 4.2.1.75
   Hydroxymethylbilane => H2O + Uroporphyrinogen III  (cytosol)
   KEGG R03165; MetaNetX MNXR105139

6. Uroporphyrinogen Decarboxylase (Uroporphyrinogen Iii) (UPPDC1), EC 4.1.1.37
   4 H+ + Uroporphyrinogen III => 4 CO2 + Coproporphyrinogen III  (cytosol)
   KEGG R03197; MetaNetX MNXR105140

7. Coproporphyrinogen Oxidase (O2 Required) (CPPPGO), EC 1.3.3.3
   Coproporphyrinogen III + 2 H+ + O2 => 2 CO2 + 2 H2O + Protoporphyrinogen IX  (cytosol)
   Genes: UCM_RS05840
   Rhea 18260; KEGG R03220; MetaNetX MNXR96880

Genes: UCM_RS05840, UCM_RS08765